One subsystem of AGORA2 Enterococcus faecalis ERV85, a genome-scale metabolic model of Enterococcus faecalis ERV85, version 2.01: 6 reactions and 6 genes.

reaction | equation | compartment | EC | gene rule | PMID
2-Hydroxy-3-oxoadipate glyoxylate-lyase (carboxylating) | 2-Hydroxy-3-oxoadipate + CO2 <-> 2-Oxoglutarate + glyoxylate + H+ | cytosol | - | HMPREF1342_RS19085 | -
3-Ethylmalate glyoxylate-lyase (CoA-butanoylating) | 3-Ethylmalate + CoA + H+ <-> Butanoyl-CoA + glyoxylate + H2O | cytosol | - | WP_002383427.1 | -
Glyoxylate Oxidase | glyoxylate + H2O + NAD+ -> 2 H+ + NADH + oxalate(2-) | cytosol | - | WP_002383875.1 or WP_002357511.1 | -
Phosphoglycolate Phosphatase | 2-phosphonatoglycolate(3-) + H2O -> glycolate + phosphate | cytosol | 3.1.3.18 | HMPREF1342_RS05215 | -
tartronate semialdehyde reductase irreversible | 2-Hydroxy-3-oxopropanoate + H+ + NADH -> D-glycerate + NAD+ | cytosol | - | HMPREF1342_RS08545 or HMPREF1342_RS08545 | -
tartronate semialdehyde reductase, NADP | 2-Hydroxy-3-oxopropanoate + H+ + NADPH <-> D-glycerate + NADP+ | cytosol | 1.1.1.60 | HMPREF1342_RS08545 or HMPREF1342_RS08545 | -

Genes: HMPREF1342_RS19085, WP_002383427.1, WP_002383875.1, WP_002357511.1, HMPREF1342_RS05215, HMPREF1342_RS08545

Subsystem: Glyoxylate and dicarboxylate metabolism